A KEGG organism pathway
Organism: Mycoplasmopsis canis LV (Prokaryotes > Bacteria > Mycoplasmatota > Mycoplasmopsis)
Derived from the reference map by orthology, which does not show that the pathway is active here.

[Reactions]
  alpha-D-Glucose => alpha-D-Glucose 6-phosphate. ATP + alpha-D-Glucose <=> ADP + alpha-D-Glucose 6-phosphate (R01786, EC 2.7.1.2). Catalysed by glucokinase: AAW50_02605.
  D-Glucosamine 6-phosphate => D-Fructose 6-phosphate. D-Glucosamine 6-phosphate + H2O <=> D-Fructose 6-phosphate + Ammonia (R00765, EC 3.5.99.6). Catalysed by glucosamine-6-phosphate deaminase: AAW50_01520.
  N-Acetyl-D-glucosamine 6-phosphate => D-Glucosamine 6-phosphate. N-Acetyl-D-glucosamine 6-phosphate + H2O <=> D-Glucosamine 6-phosphate + Acetate (R02059, EC 3.5.1.25). Catalysed by N-acetylglucosamine-6-phosphate deacetylase: AAW50_01515.
  N-Acetyl-D-glucosamine => N-Acetyl-D-glucosamine 6-phosphate. Protein N(pi)-phospho-L-histidine + N-Acetyl-D-glucosamine <=> Protein histidine + N-Acetyl-D-glucosamine 6-phosphate (R05199, EC 2.7.1.193). Catalysed by sugar PTS system EIIA component: AAW50_02330; N-acetylglucosamine PTS system EIICBA or EIICB component: AAW50_01500.
  Chitobiose => N-Acetyl-D-glucosamine. Chitobiose + H2O <=> 2 N-Acetyl-D-glucosamine (R00022, EC 3.2.1.52). Catalysed by hexosaminidase: AAW50_01285.
  N-Acetylmuramic acid 6-phosphate <=> N-Acetyl-D-glucosamine 6-phosphate. (R)-Lactate + N-Acetyl-D-glucosamine 6-phosphate <=> N-Acetylmuramic acid 6-phosphate + H2O (R08555, EC 4.2.1.126). Catalysed by N-acetylmuramic acid 6-phosphate etherase: AAW50_01510.
  N-Acetylmuramate => N-Acetylmuramic acid 6-phosphate. N-Acetylmuramate + Protein N(pi)-phospho-L-histidine <=> N-Acetylmuramic acid 6-phosphate + Protein histidine (R08559, EC 2.7.1.192). Catalysed by sugar PTS system EIIA component: AAW50_02330.
  alpha-D-Glucose 6-phosphate <=> beta-D-Fructose 6-phosphate (R02740, EC 5.3.1.9). Catalysed by glucose-6-phosphate isomerase: AAW50_00225, AAW50_00790.
  alpha-D-Glucose 6-phosphate <=> D-Fructose 6-phosphate (R13199, EC 5.3.1.9). Catalysed by glucose-6-phosphate isomerase: AAW50_00225, AAW50_00790.
  D-Glucose => alpha-D-Glucose 6-phosphate. Protein N(pi)-phospho-L-histidine + D-Glucose <=> Protein histidine + alpha-D-Glucose 6-phosphate (R02738, EC 2.7.1.199). Catalysed by sugar PTS system EIIA component: AAW50_02330.

Name of this pathway: Amino sugar and nucleotide sugar metabolism - Mycoplasmopsis canis LV
KEGG pathway mcas00520
Class: Metabolism > Glycan biosynthesis and metabolism
